One subsystem of 450746.0 (lanl/friendlyNets), a genome-scale metabolic model of Coprobacillus sp. 8_1_38FAA: 3 reactions and 1 gene.
The model file names no subsystems; reactions are grouped by the subsystem or pathway that their identifiers have in BiGG, VMH, KEGG or MetaCyc, so a group may be only a fragment of its pathway.

- BIOT + ATP -> PPi + Biotinyl-5-AMP in the cytosol. Biotin:CoA ligase (AMP-forming) (EC 6.2.1.11, 6.3.4.10, 6.3.4.11), encoded by WP_118431225.1.
- Biotinyl-5-AMP + Apo-[carboxylase] <-> AMP + H+ + Holo-[carboxylase] in the cytosol. Biotinyl-5'-AMP:apo-[carboxylase] ligase (AMP-forming) (EC 6.3.4.10, 6.3.4.11, 6.3.4.15), encoded by WP_118431225.1.
- 8-Amino-7-oxononanoate + S-Adenosyl-L-methionine -> 7-8-Diaminononanoate + S-Adenosyl-4-methylthio-2-oxobutanoate in the cytosol. S-Adenosyl-L-methionine:8-amino-7-oxononanoate aminotransferase (EC 2.6.1.62), no gene assigned.

Subsystem: Biotin metabolism